One subsystem of GCA_040096145.1 (dienerlab/2026_strain_course), a genome-scale metabolic model of an organism or community that the file does not name: 5 reactions and 4 genes.

reaction | equation | compartment | EC | gene rule | PMID
Sarcosine:oxygen oxidoreductase (demethylating) | H2O + O2 + Sarcosine => H2O2 + Glycine + Formaldehyde | cytosol | 1.5.3.1 | JBBMFH010000002_1_125 | -
5,10-Methylenetetrahydrofolate:glycine hydroxymethyltransferase | H2O + Glycine + 5-10-Methylenetetrahydrofolate <=> L-Serine + Tetrahydrofolate | cytosol | 2.1.2.1 | JBBMFH010000015_1_38 | -
L-serine ammonia-lyase | L-Serine => Pyruvate + NH3 | cytosol | 4.3.1.19 | JBBMFH010000007_1_18 or JBBMFH010000024_1_44 | -
5,10-methylenetetrahydromethanopterin:glycine hydroxymethyltransferase | L-Serine + H4MPT => H2O + Glycine + 5,10-Methylenetetrahydromethanopterin | cytosol | 2.1.2.1 | JBBMFH010000015_1_38 | - Closed in the default model.
2-iminopropanoate deaminase | H2O + 2-iminiopropanoate => Pyruvate + NH3 | cytosol | 3.5.99.10 | - | -

Subsystem: glycine betaine degradation I